Purine synthesis in Staphylococcus aureus M0536
Subsystem of AGORA2 Staphylococcus aureus M0536, a genome-scale metabolic model of Staphylococcus aureus M0536, version 2.01. It holds 11 reactions and 12 genes.

1. adenylsuccinate lyase (ADSL1r), EC 4.3.2.2
   N6-(1,2-Dicarboxyethyl)-AMP <=> AMP + Fumarate  (cytosol)
   Genes: U1Q_RS13360
   Rhea 16856; KEGG R01083; MetaNetX MNXR95493

2. adenylosuccinate lyase (ADSL2r), EC 4.3.2.2
   (S)-2-[5-Amino-1-(5-phospho-D-ribosyl)imidazole-4-carboxamido]succinate <=> 5-Amino-1-(5-Phospho-D-ribosyl)imidazole-4-carboxamide + Fumarate  (cytosol)
   Genes: U1Q_RS13360
   MetaNetX MNXR95494

3. Phosphoribosylaminoimidazolecarboxamide Formyltransferase (AICART), EC 2.1.2.3
   10-Formyltetrahydrofolate + 5-Amino-1-(5-Phospho-D-ribosyl)imidazole-4-carboxamide <=> 5-Formamido-1-(5-phospho-D-ribosyl)imidazole-4-carboxamide + 5,6,7,8-Tetrahydrofolate  (cytosol)
   Genes: 1158684.3.1009_12.peg
   Rhea 22195; KEGG R04560; MetaNetX MNXR95639

4. IMP Cyclohydrolase (IMPC), EC 2.1.2.3, 3.5.4.10
   H2O + IMP <=> 5-Formamido-1-(5-phospho-D-ribosyl)imidazole-4-carboxamide  (cytosol)
   Genes: 1158684.3.1009_12.peg
   Rhea 18448; KEGG R01127; MetaNetX MNXR100783

5. Glutamine Phosphoribosyldiphosphate Amidotransferase (GLUPRT), EC 2.4.2.14
   L-glutamine + H2O + 5-Phospho-alpha-D-ribose 1-diphosphate => L-glutamate + Diphosphate + 5-Phospho-beta-D-ribosylamine  (cytosol)
   Genes: 1158684.3.1006.peg
   Rhea 14908; KEGG R01072; MetaNetX MNXR100287

6. phosphoribosylglycinamide synthetase (PRAGS), EC 6.3.4.13
   ATP + Glycine + 5-Phospho-beta-D-ribosylamine => ADP + N1-(5-Phospho-D-ribosyl)glycinamide + H+ + phosphate  (cytosol)
   Genes: 1158684.3.1010.peg
   MetaNetX MNXR69784

7. phosphoribosylglycinamide formyltransferase, irreversible (GARFTi), EC 2.1.2.2
   10-Formyltetrahydrofolate + N1-(5-Phospho-D-ribosyl)glycinamide => N2-Formyl-N1-(5-phospho-D-ribosyl)glycinamide + H+ + 5,6,7,8-Tetrahydrofolate  (cytosol)
   Genes: 1158684.3.1008_3.peg
   MetaNetX MNXR2551

8. Phosphoribosylformylglycinamidine Synthase (PRFGS), EC 6.3.5.3
   ATP + N2-Formyl-N1-(5-phospho-D-ribosyl)glycinamide + L-glutamine + H2O => ADP + 2-(Formamido)-N1-(5-phospho-D-ribosyl)acetamidine + L-glutamate + H+ + phosphate  (cytosol)
   Genes: 1158684.3.1003_7.peg or 1158684.3.1004_6.peg or 1158684.3.1005_5.peg
   MetaNetX MNXR103165

9. phosphoribosylaminoimidazole synthase (PRAIS), EC 6.3.3.1
   ATP + 2-(Formamido)-N1-(5-phospho-D-ribosyl)acetamidine => ADP + 5-amino-1-(5-phospho-D-ribosyl)imidazole + 2 H+ + phosphate  (cytosol)
   Genes: 1158684.3.1007_8.peg
   MetaNetX MNXR103157

10. Phosphoribosylaminoimidazole carboxylase (AIRC4), EC 4.1.1.21
   5-amino-1-(5-phospho-D-ribosyl)imidazole + ATP + Bicarbonate => 5-amino-1-(5-phospho-D-ribosyl)imidazole-4-carboxylate + ADP + H+ + phosphate  (cytosol)
   Genes: 1158684.3.1000_22.peg or 1158684.3.1001_15.peg
   MetaNetX MNXR79878

11. phosphoribosylaminoimidazolesuccinocarboxamide synthase (PRASCSi), EC 6.3.2.6
   5-amino-1-(5-phospho-D-ribosyl)imidazole-4-carboxylate + L-aspartate + ATP => (S)-2-[5-Amino-1-(5-phospho-D-ribosyl)imidazole-4-carboxamido]succinate + ADP + H+ + phosphate  (cytosol)
   Genes: 1158684.3.1002_10.peg
   MetaNetX MNXR103158